# RNA polymerase - Rhodococcus sp. M8-35
KEGG pathway rhmz03020
Organism: Rhodococcus sp. M8-35 (Prokaryotes > Bacteria > Actinomycetota > Rhodococcus)
Genes are placed on KEGG's reference pathway by orthology. The organism may not use every step.
Only part of this genome's gene assignments is listed here.
Class: Genetic Information Processing > Transcription

Genes:
* rpoZ (QWU03_03430): DNA-directed RNA polymerase subunit omega [K03060; EC 2.7.7.6]
